Glycerolipid metabolism in Rickettsia rickettsii str. Hino
Subsystem of Path2Models BMID000000141695, a genome-scale metabolic model of Rickettsia rickettsii str. Hino. It holds 1 reaction and 1 gene.
The model assigns no subsystems; reactions are grouped by the KEGG pathway of their KEGG reaction, so a group may be only a fragment of its pathway. Arrows are two-way because the pipeline did not curate directions.

reaction | equation | compartment | EC | gene rule | PMID
MNXR7806_i: acyl-CoA:1-acyl-sn-glycerol-3-phosphate 2-O-acyltransferase | a 1,2-diacylglycerol-3-phosphate + CoA <=> 1-acyl-sn-glycerol 3-phosphate + acyl-CoA | intracellular | 2.3.1.51 | RPJ_03965 | -